Arginine and proline metabolism in Enterococcus faecium E1590
Subsystem of AGORA2 Enterococcus faecium E1590, a genome-scale metabolic model of Enterococcus faecium E1590, version 2.01. It holds 12 reactions and 12 genes.

1. 5-deoxyadenosine nuclosidase
   5-Deoxyadenosine + Water => 5-deoxyribose + Adenine  (cytosol)

2. Arginine deiminase, EC 3.5.3.6
   L-arginine + Water => L-citrulline + Ammonium  (cytosol)
   Genes: OIE_RS08735
   MetaNetX MNXR81722

3. Carbamate kinase, EC 2.7.2.2
   ATP + Carbon dioxide + Ammonium <=> ADP + Carbamoyl phosphate + 2 proton  (cytosol)
   Genes: OIE_RS08725
   MetaNetX MNXR81878

4. L-Erythro-4-Hydroxyglutamate:2-Oxoglutarate Aminotransferase, EC 2.6.1.1
   2-Oxoglutarate + erythro-4-hydroxy-L-glutamate(1-) => 4-hydroxy-2-oxoglutarate(2-) + L-glutamate  (cytosol)
   Genes: OIE_RS09325 or OIE_RS10030 or OIE_RS10945
   MetaNetX MNXR33771

5. 2-dehydro-3-deoxy-phosphogluconate aldolase, EC 4.1.2.14
   4-hydroxy-2-oxoglutarate(2-) <=> glyoxylate + Pyruvate  (cytosol)
   Genes: OIE_RS15655 and OIE_RS15655
   MetaNetX MNXR1487

6. glutamate 5-kinase, EC 2.7.2.11
   ATP + L-glutamate => ADP + L-Glutamate 5-phosphate  (cytosol)
   Genes: 1138901.3.2452.peg
   MetaNetX MNXR32778

7. Glutamate-5-semialdehyde dehydrogenase, reversible, EC 1.2.1.41
   L-Glutamate 5-phosphate + proton + Nicotinamide adenine dinucleotide phosphate - reduced <=> L-Glutamate 5-semialdehyde + Nicotinamide adenine dinucleotide phosphate + hydrogenphosphate  (cytosol)
   Genes: 1138901.3.2451.peg
   MetaNetX MNXR2454

8. ornithine transacetylase, EC 2.3.1.35
   N(2)-acetyl-L-ornithine + L-glutamate <=> N-acetyl-L-glutamate(2-) + Ornithine  (cytosol)
   Genes: 1138901.3.674_17.peg
   MetaNetX MNXR32051

9. ornithine cyclodeaminase, EC 4.3.1.12
   Ornithine => Ammonium + L-proline  (cytosol)
   Genes: 1138901.3.694.peg
   MetaNetX MNXR83536

10. L-ProlineNADP+ 5-oxidoreductase, EC 1.5.1.2
   Nicotinamide adenine dinucleotide phosphate + L-proline <=> 1-Pyrroline-5-carboxylate + 2 proton + Nicotinamide adenine dinucleotide phosphate - reduced  (cytosol)
   Genes: OIE_RS18790
   MetaNetX MNXR7299

11. L-ProlineNAD+ 5-Oxidoreductase, EC 1.5.1.2, 1.5.99.8
   Nicotinamide adenine dinucleotide + L-proline => 1-Pyrroline-5-carboxylate + 2 proton + Nicotinamide adenine dinucleotide - reduced  (cytosol)
   Genes: OIE_RS18790
   Rhea 14108; KEGG R01248; MetaNetX MNXR102303

12. methylthioadenosine nucleosidase, EC 3.2.2.16
   5-Methylthioadenosine + Water => 5-Methylthio-D-ribose + Adenine  (cytosol)
   Genes: OIE_RS11035 and OIE_RS11035
   MetaNetX MNXR3638

Genes: OIE_RS08735, OIE_RS08725, OIE_RS15655, OIE_RS09325, OIE_RS10030, OIE_RS10945, 1138901.3.2451.peg, 1138901.3.2452.peg, OIE_RS11035, 1138901.3.694.peg, 1138901.3.674_17.peg, OIE_RS18790